One subsystem of AGORA2 Helicobacter pylori CPY6271, a genome-scale metabolic model of Helicobacter pylori CPY6271, version 2.01: 7 reactions and 10 genes.
Reactions are grouped by the subsystem they have in other AGORA2 strains.

1. Acetate Coenzyme A Ligase (ADP-Forming), EC 6.2.1.13
   ATP + CoA + Propionate => ADP + phosphate + Propanoyl-CoA  (cytoplasm)
   Genes: unknown gene and (WP_001175425.1 or AYS67_RS02275)

2. Phosphate acetyltransferase, EC 2.3.1.8
   phosphate + Propanoyl-CoA => CoA + Propanoyl phosphate  (cytoplasm)
   Genes: WP_001871384.1 or AYS67_RS04430

3. S 2 Methyl 3 oxopropanoyl CoA pyruvate carboxyltransferase
   (S)-methylmalonyl-CoA(5-) + Pyruvate <=> Oxaloacetate + Propanoyl-CoA  (cytoplasm)
   Genes: AYS67_RS02470 or WP_001124585.1

4. Malonyl CoA pyruvate carboxytransferase
   Malonyl-CoA + Pyruvate <=> Acetyl-CoA + Oxaloacetate  (cytoplasm)
   Genes: AYS67_RS02470 or WP_001124585.1

5. ATP:branched-chain-fatty-acid 1-phosphotransferase
   ATP + H+ + Isobutyrate, 2-Methylpropanoate <=> 2-Methylpropanoyl phosphate + ADP  (cytoplasm)
   Genes: WP_000909705.1

6. (S)-Methylmalonyl-CoA hydrolase
   H2O + (S)-methylmalonyl-CoA(5-) <=> Methylmalonate + CoA + H+  (cytoplasm)
   Genes: AYS67_RS00015

7. 3-Oxopropanoate:NADP+ oxidoreductase (decarboxylating, CoA-acetylating)
   CoA + 3-oxopropanoate + NADP+ <=> H+ + Malonyl-CoA + NADPH  (cytoplasm)
   Genes: AYS67_RS04830 or WP_000860924.1

Genes: WP_001175425.1, AYS67_RS02275, WP_000909705.1, AYS67_RS02470, WP_001124585.1, AYS67_RS00015, AYS67_RS04830, WP_000860924.1, WP_001871384.1, AYS67_RS04430

Subsystem: Propanoate metabolism